Purine metabolism in Empedobacter brevis NBRC 14943 = ATCC 43319
Subsystem of 1218108.3 (emmamglass/ProbioticsAndWomensHealth), a genome-scale metabolic model of Empedobacter brevis NBRC 14943 = ATCC 43319. It holds 75 reactions and 84 genes.
The model file names no subsystems; reactions are grouped by the subsystem or pathway that their identifiers have in BiGG, VMH, KEGG or MetaCyc, so a group may be only a fragment of its pathway.
Identifiers like ebv:F0358_04255 are KEGG genes, often of other species, which seem to stand in for this genome's matching genes.

reaction | equation | compartment | EC | gene rule | PMID
GTP:pyruvate 2-O-phosphotransferase | GDP + Phosphoenolpyruvate + H+ ⇌ GTP + Pyruvate | cytosol | 2.7.1.40 | ebv:F0358_04255 | -
dATP:pyruvate O2-phosphotransferase | dGDP + Phosphoenolpyruvate + H+ ⇌ dGTP + Pyruvate | cytosol | 2.7.1.40 | ebv:F0358_04255 | -
dATP:pyruvate 2-O-phosphotransferase | dADP + Phosphoenolpyruvate + H+ ⇌ dATP + Pyruvate | cytosol | 2.7.1.40 | ebv:F0358_04255 | -
Dadp Phosphotransferase | ATP + dADP ⇌ ADP + dATP | cytosol | 2.7.4.6 | ebv:F0358_03060 | -
dGTP triphosphohydrolase | H2O + dGTP ⇌ Deoxyguanosine + Triphosphate + H+ | cytosol | 3.1.5.1 | pye:A6J80_15730 or ebv:F0358_08580 | -
2'-Deoxyguanosine 5'-triphosphate diphosphohydrolase | H2O + dGTP → PPi + 2 H+ + dGMP | cytosol | 3.6.1.-, 3.6.1.19 | ebv:F0358_09785 or ebv:F0358_08980 or pbq:C3V37_07720 | -
Dgmp Phosphotransferase | dGMP + ATP + H+ ⇌ ADP + dGDP | cytosol | 2.7.4.12, 2.7.4.8 | ebv:F0358_08645 | -
Dgdp Phosphotransferase | ATP + dGDP ⇌ ADP + dGTP | cytosol | 2.7.4.6 | ebv:F0358_03060 | -
2'-Deoxyguanosine 5'-diphosphate:oxidized-thioredoxin | GDP + trdrd ⇌ H2O + dGDP + trdox | cytosol | 1.17.4.1 | ebv:F0358_16370 or ebv:F0358_16375 | -
2'-Deoxyadenosine 5'-diphosphate:oxidized-thioredoxin | ADP + trdrd ⇌ H2O + dADP + trdox | cytosol | 1.17.4.1 | ebv:F0358_16370 or ebv:F0358_16375 | -
Atp:Damp Phosphotransferase | ATP + H+ + dAMP ⇌ ADP + dADP | cytosol | 2.7.4.11, 2.7.4.3 | ebv:F0358_07890 | -
2'-Deoxyguanosine 5'-monophosphate phosphohydrolase | H2O + dGMP → Phosphate + Deoxyguanosine | cytosol | 3.1.3.5 | ebv:F0358_11695 or fpla:A4U99_16375 or ebv:F0358_07835 | -
Deoxyguanosine:orthophosphate ribosyltransferase | Guanine + deoxyribose-1-phosphate → Phosphate + Deoxyguanosine | cytosol | 2.4.2.1, 2.4.2.4 | ebv:F0358_11390 | -
3.6.4.9-RXN | H2O + ATP → ADP + Phosphate + H+ | cytosol | 3.6.1.15, 3.6.1.3, 3.6.1.5 | tde:TDE0008 or chd:Calhy_0476 or bon:A361_18275 or ebv:F0358_06440 or nhl:Nhal_1696 or saf:SULAZ_1426 or ebv:F0358_12760 or cbae:COR50_00485 | -
Sulfate Adenylyltransferase | APS + PPi → Sulfate + ATP | cytosol | 2.7.7.4 | ebv:F0358_16815 or dex:HWD60_19045 or noa:BKM31_10935 or age:AA314_06455 or ops:A8A54_00705 or ebv:F0358_16820 or tmo:TMO_0687 or aar:Acear_1950 | -
Bis(5'-Adenosyl)-Triphosphatase | ApppA + H2O → ADP + AMP + H+ | cytosol | 3.6.1.29 | kdi:Krodi_0287 | -
Adenylylsulfate Kinase | ATP + APS ⇌ 3-phosphoadenylylsulfate + ADP + H+ | cytosol | 2.7.1.25 | dex:HWD60_19045 or noa:BKM31_10935 or age:AA314_06455 or ops:A8A54_00705 or tmo:TMO_0687 or aar:Acear_1950 | -
Adenylate Cyclase, Nucleus | ATP → cAMP + PPi + H+ | cytosol | 4.6.1.1 | oac:Oscil6304_3947 or oac:Oscil6304_0504 or camu:CA2015_3809 or dfe:Dfer_0962 or cmr:Cycma_3864 or blq:L21SP5_01909 or scu:SCE1572_30115 or asx:CDL62_07595 or pser:ABRG53_f005 or lep:Lepto7376_2715 or cyc:PCC7424_5004 or aalg:AREALGSMS7_02191 or lfs:HFV01_24045 or rga:RGR602_CH00817 or emx:FKV68_21460 or scn:Solca_2394 or lep:Lepto7376_4199 or lvn:BWR22_08240 | -
Adenosine 3',5'-Phosphate 5'-Nucleotidohydrolase, Nucleus | H2O + cAMP → AMP + H+ | cytosol | 3.1.4.17, 3.1.4.53 | cpi:Cpin_4352 or ccoh:SAMEA4530647_0482 or fsy:FsymDg_3445 or lcp:LC55x_3264 | -
Guanylate Cyclase, Nucleus | GTP → cGMP + PPi + H+ | cytosol | 4.6.1.1, 4.6.1.2 | oac:Oscil6304_3947 or oac:Oscil6304_0504 or camu:CA2015_3809 or dfe:Dfer_0962 or cmr:Cycma_3864 or blq:L21SP5_01909 or scu:SCE1572_30115 or asx:CDL62_07595 or pser:ABRG53_f005 or lep:Lepto7376_2715 or cyc:PCC7424_5004 or aalg:AREALGSMS7_02191 or lfs:HFV01_24045 or rga:RGR602_CH00817 or emx:FKV68_21460 or scn:Solca_2394 or lep:Lepto7376_4199 or lvn:BWR22_08240 | -
Guanosine 3',5'-Cyclic Phosphate 5'-Nucleotidohydrolase, Nucleus | H2O + cGMP ⇌ H+ + GMP | cytosol | 3.1.4.17, 3.1.4.35 | cpi:Cpin_4352 | -
Guanylate Kinase | GMP + ATP + H+ ⇌ ADP + GDP | cytosol | 2.7.4.8 | ebv:F0358_08645 | -
5'-AMP nucleotidase | H2O + GMP ⇌ Phosphate + Guanosine | cytosol | 3.1.3.5 | ebv:F0358_11695 or fpla:A4U99_16375 or ebv:F0358_07835 | -
5'-Nucleotidase | H2O + AMP → Phosphate + Adenosine | cytosol | 3.1.3.5 | ebv:F0358_11695 or fpla:A4U99_16375 or ebv:F0358_07835 | -
Purine Nucleoside Phosphorylase | Adenosine + Phosphate ⇌ Adenine + Ribose 1-phosphate | cytosol | 2.4.2.1 | ebv:F0358_11390 | -
Deoxyadenosine:orthophosphate ribosyltransferase | Adenine + deoxyribose-1-phosphate → Deoxyadenosine + Phosphate | cytosol | 2.4.2.1 | ebv:F0358_11390 | -
ATP:deoxyadenosine 5'-phosphotransferase | ATP + Deoxyadenosine ⇌ ADP + H+ + dAMP | cytosol | 2.7.1.76 | ebv:F0358_10235 | -
2'-Deoxyadenosine 5'-monophosphate phosphohydrolase | dAMP + H2O → Phosphate + Deoxyadenosine | cytosol | 3.1.3.5 | ebv:F0358_11695 or fpla:A4U99_16375 or ebv:F0358_07835 | -
ADENPRIBOSYLTRAN-RXN | PRPP + Adenine → PPi + AMP + H+ | cytosol | 2.4.2.7, 2.4.2.8 | ebv:F0358_07885 or ebv:F0358_16465 or syf:Synpcc7942_2454 | -
Amp Phosphoribohydrolase | H2O + AMP ⇌ alpha-D-Ribose 5-phosphate + Adenine | cytosol | 3.2.2.4 | cov:EKO29_08565 | -
Adenine aminohydrolase | H2O + H+ + Adenine ⇌ NH3 + HYXN | cytosol | 3.5.4.2 | barc:AOA65_1791 or acin:CBP34_04590 | -
Inosine:Phosphate Alpha-D-Ribosyltransferase | HYXN + Ribose 1-phosphate → Inosine + Phosphate | cytosol | 2.4.2.1, 2.4.2.15 | ebv:F0358_11390 | -
5'-AMP nucleotidase | IMP + H2O ⇌ Phosphate + Inosine | cytosol | 3.1.3.5, 3.1.3.99 | ebv:F0358_11695 or fpla:A4U99_16375 or ebv:F0358_07835 | -
Deoxyinosine:orthophosphate ribosyltransferase | HYXN + deoxyribose-1-phosphate → Deoxyinosine + Phosphate | cytosol | 2.4.2.1, 2.4.2.4 | ebv:F0358_11390 | -
Hypoxanthine Phosphoribosyltransferase | PRPP + HYXN → PPi + H+ + IMP | cytosol | 2.4.2.8 | ebv:F0358_07885 | -
IMP dehydrogenase | H2O + NAD + IMP ⇌ NADH + H+ + XMP | cytosol | 1.1.1.205 | ebv:F0358_08260 or mig:Metig_1011 | -
Xanthosine 5'-Phosphate Phosphohydrolase | XMP + H2O → Phosphate + Xanthosine | cytosol | 3.1.3.5 | ebv:F0358_11695 or fpla:A4U99_16375 or ebv:F0358_07835 | -
Gmp Synthetase | ATP + NH3 + XMP → PPi + AMP + 3 H+ + GMP | cytosol | 6.3.4.1, 6.3.5.2 | ebv:F0358_17005 | -
GMP synthase | H2O + ATP + L-Glutamine + XMP → PPi + AMP + L-Glutamate + 3 H+ + GMP | cytosol | 6.3.5.2 | ebv:F0358_17005 | -
ADENYLOSUCCINATE-SYNTHASE-RXN | GTP + L-Aspartate + IMP → Adenylosuccinate + Phosphate + GDP + 2 H+ | cytosol | 6.3.4.4 | ebv:F0358_16425 | -
6-N-(1,2-dicarboxyethyl)AMP AMP-lyase | Adenylosuccinate ⇌ AMP + Fumarate | cytosol | 4.3.2.2 | ebv:F0358_16435 | -
6-N-(1,2-Dicarboxyethyl)Amp Amp-Lyase | SAICAR ⇌ Fumarate + AICAR | cytosol | 4.3.2.2 | ebv:F0358_16435 | -
10-Formyltetrahydrofolate:5'-phosphoribosyl-5-amino-4- | 10-Formyltetrahydrofolate + AICAR ⇌ FAICAR + Tetrahydrofolate | cytosol | 2.1.2.3 | ebv:F0358_09265 | -
Phosphoribosylglycinamide Formyltransferase | 10-Formyltetrahydrofolate + GAR ⇌ H+ + Tetrahydrofolate + N-Formyl-GAR | cytosol | 2.1.2.2 | ebv:F0358_16195 or ebv:F0358_09260 | -
Phosphoribosylformylglycinamidine Synthase | H2O + ATP + L-Glutamine + N-Formyl-GAR → 5'-Phosphoribosylformylglycinamidine + ADP + Phosphate + L-Glutamate + H+ | cytosol | 6.3.5.3 | ebv:F0358_09225 | -
Phosphoribosylformylglycinamidine Cyclo-Ligase | ATP + 5'-Phosphoribosylformylglycinamidine ⇌ AIR + ADP + Phosphate + H+ | cytosol | 6.3.3.1 | ebv:F0358_09245 | -
5-Amino-1-(5-Phospho-D-Ribosyl)Imidazole:Carbon-Dioxide Ligase (Adp-Forming) | ATP + H2CO3 + AIR → 5-phosphoribosyl-5-carboxyaminoimidazole + ADP + Phosphate + 2 H+ | cytosol | 6.3.4.18 | ebv:F0358_03540 | -
IMP 1,2-hydrolase (decyclizing) | FAICAR → H2O + IMP | cytosol | 2.1.2.3, 3.5.4.10 | ebv:F0358_09265 | -
Xanthosine:Orthophosphate Ribosyltransferase | XAN + Ribose 1-phosphate → Xanthosine + Phosphate | cytosol | 2.4.2.-, 2.4.2.1 | ebv:F0358_11390 | -
Purine Nucleoside Phosphorylase | Guanine + Ribose 1-phosphate → Guanosine + Phosphate | cytosol | 2.4.2.1, 2.4.2.15 | ebv:F0358_11390 | -
ADENOSINE-KINASE-RXN | ATP + Adenosine → ADP + AMP + H+ | cytosol | 2.7.1.20, 2.7.1.74 | ebv:F0358_10235 | -
Diphosphate 5-Phospho-Alpha-D-Ribosyltransferase | PRPP + Guanine → PPi + H+ + GMP | cytosol | 2.4.2.22, 2.4.2.7, 2.4.2.8 | ebv:F0358_07885 or ebv:F0358_17000 or ebv:F0358_16465 or syf:Synpcc7942_2454 | -
Xmp:Pyrophosphate Phosphoribosyltransferase | PRPP + XAN → PPi + H+ + XMP | cytosol | 2.4.2.22, 2.4.2.8 | ebv:F0358_07885 or ebv:F0358_17000 | -
Gtp Diphosphokinase | ATP + GTP ⇌ Guanosine 5'-triphosphate,3'-diphosphate + AMP + 2 H+ | cytosol | 2.7.6.5 | ebv:F0358_12420 | -
Guanosine-5'-Triphosphate,3'-Diphosphate Pyrophosphatase | H2O + Guanosine 5'-triphosphate,3'-diphosphate → Phosphate + H+ + Guanosine 3',5'-bis(diphosphate) | cytosol | 3.6.1.11, 3.6.1.40 | top:TOPB45_0837 or ebv:F0358_10065 | -
Guanosine-3',5'-bis(diphosphate) 3'-pyrophosphohydrolase | Guanosine 3',5'-bis(diphosphate) + H2O → PPi + GDP | cytosol | 3.1.7.2 | ebv:F0358_12420 | -
Ureidoglycolase | Ureidoglycolate ⇌ Glyoxalate + Urea | cytosol | 4.3.2.3 | aaa:Acav_1666 | -
1-(5'-Phosphoribosyl)-5-Amino-4-Imidazolecarboxamide:Pyrophosphate Phosphoribosyltransferase | 5-Amino-4-imidazolecarboxyamide + PRPP → AICAR + PPi + H+ | cytosol | 2.4.2.7 | ebv:F0358_16465 or syf:Synpcc7942_2454 | -
5-carboxyamino-1-(5-phospho-D-ribosyl)imidazole carboxymutase | 5'-Phosphoribosyl-4-carboxy-5-aminoimidazole → 5-phosphoribosyl-5-carboxyaminoimidazole + H+ | cytosol | 5.4.99.18 | ebv:F0358_03545 | -
Adenylokinase | ATP + AMP + H+ ⇌ 2 ADP | cytosol | 2.7.4.3 | ebv:F0358_07890 | -
XTP pyrophosphohydrolase | XTP + H2O → PPi + 2 H+ + XMP | cytosol | 3.6.1.-, 3.6.1.19, 3.6.1.66 | ebv:F0358_09785 or ebv:F0358_08980 or pbq:C3V37_07720 | -
GTP diphosphohydrolase (diphosphate-forming) | H2O + GTP → PPi + 2 H+ + GMP | cytosol | 3.6.1.19, 3.6.1.8 | ebv:F0358_09785 or ebv:F0358_08980 or pbq:C3V37_07720 | -
ATP:IDP phosphotransferase | ATP + IDP ⇌ ADP + ITP | cytosol | 2.7.4.6 | ebv:F0358_03060 | -
Inosine 5'-triphosphate pyrophosphohydrolase | H2O + ITP → PPi + 2 H+ + IMP | cytosol | 3.6.1.-, 3.6.1.19, 3.6.1.8 | ebv:F0358_09785 or ebv:F0358_08980 or pbq:C3V37_07720 | -
ATP:ADP phosphatransferase | → | several | - | ebv:F0358_03060 | - Closed in the default model.
Gdp Phosphotransferase | ATP + GDP ⇌ ADP + GTP | cytosol | 2.7.4.6 | ebv:F0358_03060 | -
Atp:Didp Phosphotransferase | dIDP + ATP ⇌ dITP + ADP | cytosol | 2.7.4.6 | ebv:F0358_03060 | -
2'-Deoxyinosine-5'-triphosphate pyrophosphohydrolase | dITP + H2O → dIMP + PPi + 2 H+ | cytosol | 3.6.1.-, 3.6.1.19 | ebv:F0358_09785 or ebv:F0358_08980 or pbq:C3V37_07720 | -
Phosphoribosylaminoimidazole-Succinocarboxamide Synthetase | ATP + L-Aspartate + 5'-Phosphoribosyl-4-carboxy-5-aminoimidazole → ADP + Phosphate + 2 H+ + SAICAR | cytosol | 6.3.2.6 | ebv:F0358_09230 | -
Urate,Nadh:Oxygen Oxidoreductase (5-Hydroxyisourate Forming) | Urate + NADH + O2 + H+ → 5-Hydroxyisourate + H2O + NAD | cytosol | 1.14.13.113 | bfd:NCTC4823_00228 | -
Glutamine Ribosylpyrophosphate 5-Phosphate Amidotransferase | H2O + L-Glutamine + PRPP → PPi + L-Glutamate + H+ + 5-Phosphoribosylamine | cytosol | 2.4.2.14 | ebv:F0358_09235 | -
Phosphoribosylglycinamide Synthetase | 5-Phosphoribosylamine + ATP + Glycine → ADP + Phosphate + H+ + GAR | cytosol | 6.3.4.13 | ebv:F0358_09270 | -
APS:ATP adenylyltransferase | ATP + APS → AppppA + Sulfate + H+ | cytosol | 2.7.7.53 | mrm:A7982_10336 | -
P1,P4-Bis(5'-Adenosyl)-Tetraphosphate Adenylohydrolase | H2O + AppppA ⇌ ATP + AMP + H+ | cytosol | 3.6.1.17, 3.6.1.61 | mtai:Mtai_v1c13500 | -
ADP:ATP adenylyltransferase | ATP + ADP → Phosphate + H+ + AppppA | cytosol | 2.7.7.53 | mrm:A7982_10336 | -

Genes: ebv:F0358_04255, pye:A6J80_15730, ebv:F0358_08580, ebv:F0358_11390, tde:TDE0008, chd:Calhy_0476, bon:A361_18275, ebv:F0358_06440, nhl:Nhal_1696, saf:SULAZ_1426, ebv:F0358_12760, cbae:COR50_00485, ebv:F0358_16815, dex:HWD60_19045, noa:BKM31_10935, age:AA314_06455, ops:A8A54_00705, ebv:F0358_16820, tmo:TMO_0687, aar:Acear_1950, ebv:F0358_08645, kdi:Krodi_0287, oac:Oscil6304_3947, oac:Oscil6304_0504, camu:CA2015_3809, dfe:Dfer_0962, cmr:Cycma_3864, blq:L21SP5_01909, scu:SCE1572_30115, asx:CDL62_07595, pser:ABRG53_f005, lep:Lepto7376_2715, cyc:PCC7424_5004, aalg:AREALGSMS7_02191, lfs:HFV01_24045, rga:RGR602_CH00817, emx:FKV68_21460, scn:Solca_2394, lep:Lepto7376_4199, lvn:BWR22_08240, ebv:F0358_11695, fpla:A4U99_16375, ebv:F0358_07835, ebv:F0358_07885, ebv:F0358_16465, syf:Synpcc7942_2454, ebv:F0358_17000, ebv:F0358_12420, ebv:F0358_09265, aaa:Acav_1666, ebv:F0358_16195, ebv:F0358_09260, ebv:F0358_03545, ebv:F0358_09225, ebv:F0358_07890, ebv:F0358_08260, mig:Metig_1011, ebv:F0358_09785, ebv:F0358_08980, pbq:C3V37_07720, ebv:F0358_16425, ebv:F0358_16435, ebv:F0358_09270, cpi:Cpin_4352, ccoh:SAMEA4530647_0482, fsy:FsymDg_3445, lcp:LC55x_3264, ebv:F0358_03060, ebv:F0358_09230, ebv:F0358_09245, ebv:F0358_16370, ebv:F0358_16375, bfd:NCTC4823_00228, top:TOPB45_0837, ebv:F0358_10065, ebv:F0358_03540, ebv:F0358_09235, cov:EKO29_08565, barc:AOA65_1791, acin:CBP34_04590, mrm:A7982_10336, ebv:F0358_10235, mtai:Mtai_v1c13500, ebv:F0358_17005